Lactobacillus coryniformis subsp. torquens DSM 20004 = KCTC 3535 (Tjmoutinho/Lactobacillus), a genome-scale metabolic model of Loigolactobacillus coryniformis subsp. torquens DSM 20004 = KCTC 3535: subsystems with one or two reactions
The model file names no subsystems; reactions are grouped by the subsystem or pathway that their identifiers have in BiGG, VMH, KEGG or MetaCyc, so a group may be only a fragment of its pathway.

S-adenosyl-L-methionine cycle I
1. S-ribosylhomocysteine lyase (rxn05958_c), EC 4.4.1.21
   S-Ribosylhomocysteine → Homocysteine + 4-5-dihydroxy-2-3-pentanedione  (cytosol)
   Genes: 1423822_._7_._peg_._2153

superpathway of purines degradation in plants
1. Guanosine aminohydrolase (rxn01547_c), EC 3.5.4.15
   H2O + H+ + Guanosine ⇌ NH3 + Xanthosine  (cytosol)
   Genes: 1423822_._7_._peg_._1475

homospermidine biosynthesis
1. Spermidine:putrescine 4-aminobutyltransferase (propane-1,3-diamine-forming) (rxn01405_c), EC 2.5.1.44, 2.5.1.45
   Putrescine + Spermidine ⇌ 1,3-Propanediamine + Homospermidine  (cytosol)
   Genes: 1423822_._7_._peg_._2316

Ethylbenzene degradation
1. 2-Hydroxy-6-oxo-octa-2,4-dienoate acylhydrolase (rxn03667_c), EC 3.7.1.-
   H2O + 2-Hydroxy-6-oxo-octa-2,4-dienoate ⇌ H+ + Propionate + Oxopent-4-enoate  (cytosol)
   Genes: 1423822_._7_._peg_._807

(aminomethyl)phosphonate degradation
1. diphosphate phosphohydrolase (rxn00001_c), EC 3.6.1.1
   H2O + PPi → 2 Phosphate + H+  (cytosol)
   Genes: 1423822_._7_._peg_._2833

Tropane, piperidine and pyridine alkaloid biosynthesis
1. Putrescine:putrescine 4-aminobutyltransferase (ammonia-forming) (rxn00015_c), EC 2.5.1.44
   2 Putrescine ⇌ NH3 + Homospermidine  (cytosol)
   Genes: 1423822_._7_._peg_._2316

beta-Alanine metabolism
1. N-Acetyl-beta-alanine amidohydrolase (rxn00658_c), EC 3.5.1.21
   H2O + N-Acetyl-beta-alanine ⇌ Acetate + beta-Alanine  (cytosol)
   Genes: 1423822_._7_._peg_._2860
2. beta-alanyl-CoA ammonia-lyase (acryloyl-CoA-forming) (rxn02182_c), EC 4.3.1.6
   beta-Alanyl-CoA ⇌ NH3 + Acrylyl-CoA  (cytosol)
   Genes: 1423822_._7_._peg_._92

Phosphonate and phosphinate metabolism
1. CTP:ethanolamine-phosphate cytidylyltransferase (rxn02961_c), EC 2.7.7.14
   CTP + Ciliatine ⇌ PPi + H+ + CMPciliatine  (cytosol)
   Genes: 1423822_._7_._peg_._2659

Ascorbate and aldarate metabolism
1. galactarate hydro-lyase (5-dehydro-4-deoxy-D-glucarate-forming) (rxn03887_c), EC 4.2.1.42
   D-Mucic acid → H2O + 5-Dehydro-4-deoxy-D-glucarate  (cytosol)
   Genes: 1423822_._7_._peg_._2853
2. rxn07493 (rxn07493_c), EC 2.7.7.-, 2.7.7.69
   Phosphate + H+ + GDP-L-galactose ⇌ GDP + L-Galactose 1-phosphate  (cytosol)
   Genes: 1423822_._7_._peg_._2107

pyruvate fermentation to opines
1. N-(D-1-carboxyethyl)-beta-alanine:NAD+ oxidoreductase (beta-alanine-forming) (rxn00655_c), EC 1.5.1.26
   H2O + NAD + beta-Alanopine ⇌ NADH + Pyruvate + H+ + beta-Alanine  (cytosol)
   Genes: 1423822_._7_._peg_._2104

fructan biosynthesis
1. sucrose:sucrose 1'-beta-D-fructosyltransferase (rxn00012_c), EC 2.4.1.99
   2 Sucrose ⇌ D-Glucose + 1F-beta-D-Fructosylsucrose  (cytosol)
   Genes: 1423822_._7_._peg_._162

glycerol degradation I
1. glycerol transport in/out via diffusion reversible (rxn05581_c)
   Glycerol [cytosol] ⇌ Glycerol [extracellular]
   Genes: 1423822_._7_._peg_._1272 or 1423822_._7_._peg_._1669 or 1423822_._7_._peg_._2351 or 1423822_._7_._peg_._997

citrate lyase activation
1. ATP:3'-dephospho-CoA 5-triphosphoribosyltransferase (rxn09320_c), EC 2.4.2.52, 2.7.8.25
   ATP + Dephospho-CoA ⇌ Adenine + 2'-(5''-triphosphoribosyl)-3'-dephospho-CoA  (cytosol)
   Genes: 1423822_._7_._peg_._1116

Clavulanic acid biosynthesis
1. rxn03762 (rxn03762_c), EC 2.5.1.66
   L-Arginine + Glyceraldehyde3-phosphate ⇌ Phosphate + H+ + L-N2-(2-Carboxyethyl)arginine  (cytosol)
   Genes: 1423822_._7_._peg_._1126 or 1423822_._7_._peg_._2381

Synthesis and degradation of ketone bodies
1. acetyl-CoA:acetoacetyl-CoA C-acetyltransferase (thioester-hydrolysing, carboxymethyl-forming) (rxn01454_c), EC 2.3.3.10, 4.1.3.5
   H2O + Acetyl-CoA + Acetoacetyl-CoA → CoA + H+ + HMG-CoA  (cytosol)
   Genes: 1423822_._7_._peg_._2014

Arachidonic acid metabolism
1. Glutathione: 15-HPETE oxidoreductase (rxn04841_c), EC 1.11.1.9
   2 GSH + 15(S)-HPETE ⇌ H2O + Oxidized glutathione + 15(S)-HETE  (cytosol)
   Genes: 1423822_._7_._peg_._1341
2. Glutathione: 5-HPETE oxidoreductase (rxn04840_c), EC 1.11.1.9
   2 GSH + 5(S)-HPETE ⇌ H2O + Oxidized glutathione + 5-HETE  (cytosol)
   Genes: 1423822_._7_._peg_._1341

Ether lipid metabolism
1. rxn07261 (rxn07261_c), EC 2.7.8.1
   CMP + 2 H+ + Plasmenylethanolamine ⇌ CDPethanolamine + 1-Alkenyl-2-acylglycerol  (cytosol)
   Genes: 1423822_._7_._peg_._2225
2. CDPethanolamine:1-alkyl-2-acylglycerol ethanolaminephosphotransferase (rxn07100_c), EC 2.7.8.1
   CDPethanolamine + 1-Alkyl-2-acylglycerol ⇌ CMP + 2 H+ + 1-Alkyl-2-acylglycerophosphoethanolamine  (cytosol)
   Genes: 1423822_._7_._peg_._2225

succinoglycan biosynthesis
1. UDP galactose:undecaprenyl-phosphate galactose phosphotransferase (rxn01119_c), EC 2.7.8.6
   UDP-galactose + Undecaprenylphosphate ⇌ UMP + alpha-D-Galactosyl-diphosphoundecaprenol  (cytosol)
   Genes: 1423822_._7_._peg_._1975 or 1423822_._7_._peg_._2843

Aminobenzoate degradation
1. rxn07622 (rxn07622_c), EC 3.7.1.-
   H2O + Dihydrophloroglucinol ⇌ H+ + 3-Hydroxy-5-oxohexanoate  (cytosol)
   Genes: 1423822_._7_._peg_._807
2. 4-Nitrophenyl phosphate phosphohydrolase (rxn02166_c), EC 3.1.3.1, 3.1.3.2, 3.1.3.41
   H2O + 4-Nitrophenyl phosphate → Phosphate + PNP  (cytosol)
   Genes: 1423822_._7_._peg_._2297

DDT degradation
1. rxn06905 (rxn06905_c), EC 3.7.1.-
   H2O + 6-Oxo-2-hydroxy-7-(4'-chlorophenyl)-3,8,8-trichloroocta-2E,4E,7E- trienoate ⇌ H+ + 2-(4'-Chlorophenyl)-3,3-dichloropropenoate + 2-Hydroxy-3-chloropenta-2,4-dienoate  (cytosol)
   Genes: 1423822_._7_._peg_._807

Chloroalkane and chloroalkene degradation
1. trans-3-Chloro-2-propene-1-ol:NAD+ oxidoreductase (rxn14054_c), EC 1.1.1.1
   NAD + trans-3-Chloro-2-propene-1-ol ⇌ NADH + H+ + 3-Chloroallyl aldehyde  (cytosol)
   Genes: 1423822_._7_._peg_._286
2. cis-3-Chloro-2-propene-1-ol:NAD+ oxidoreductase (rxn14089_c), EC 1.1.1.1
   NAD + cis-3-Chloro-2-propene-1-ol ⇌ NADH + H+ + cis-3-Chloroallyl aldehyde  (cytosol)
   Genes: 1423822_._7_._peg_._286

Flavone and flavonol biosynthesis
1. S-Adenosyl-L-methionine:5,7,4'-trihydroxyflavone 4'-O-methyltransferase (rxn02548_c), EC 2.1.1.75
   S-Adenosyl-L-methionine + Apigenin ⇌ S-Adenosyl-homocysteine + H+ + Acacetin  (cytosol)
   Genes: 1423822_._7_._peg_._125 or 1423822_._7_._peg_._2690

Butanoate metabolism
1. (R)-Acetoin racemase (rxn02115_c), EC 5.1.2.4
   ACTN ⇌ (S)-Acetoin  (cytosol)
   Genes: 1423822_._7_._peg_._1397
2. Acetoacetate:CoA ligase (AMP-forming) (rxn00988_c), EC 6.2.1.16
   ATP + CoA + Acetoacetate → PPi + AMP + H+ + Acetoacetyl-CoA  (cytosol)
   Genes: 1423822_._7_._peg_._406

rubber biosynthesis
1. Farnesyl diphosphate:Isopentenyl diphosphate farnesyl cistransferase (rxn03843_c), EC 2.5.1.-
   Isopentenyldiphosphate + Farnesyldiphosphate → PPi + H+ + trans,trans,cis-Geranylgeranyl diphosphate  (cytosol)
   Genes: 1423822_._7_._peg_._891

Nitrogen metabolism
1. nitrite:NADP+ oxidoreductase (rxn00572_c), EC 1.7.1.2, 1.7.1.3
   H2O + NADP + Nitrite ⇌ NADPH + H+ + Nitrate  (cytosol)
   Genes: 1423822_._7_._peg_._911

Biotin metabolism
1. N6-D-Biotinyl-L-lysine amidohydrolase (rxn00795_c), EC 3.5.1.12
   H2O + Biocytin ⇌ L-Lysine + BIOT  (cytosol)
   Genes: 1423822_._7_._peg_._1611

sophoraflavanone G biosynthesis
1. dimethylallyl-diphosphate:leachianone-G 2''-dimethylallyltransferase (rxn14090_c), EC 2.5.1.71
   DMAPP + Leachianone G ⇌ PPi + H+ + Sophoraflavanone G  (cytosol)
   Genes: 1423822_._7_._peg_._1957

glycerol degradation V
1. Phosphoenolpyruvate:glycerone phosphotransferase (rxn00745_c), EC 2.7.1.121
   Phosphoenolpyruvate + Glycerone ⇌ Pyruvate + Glycerone-phosphate  (cytosol)
   Genes: 1423822_._7_._peg_._865 or 1423822_._7_._peg_._865 or 1423822_._7_._peg_._866 or 1423822_._7_._peg_._868

Fatty Acid Degradation
1. primary_alcohol:NAD+ oxidoreductase (rxn05871_c), EC 1.1.1.1, 1.1.1.71
   NAD + 1-Alcohol ⇌ NADH + H+ + RCHO  (cytosol)
   Genes: 1423822_._7_._peg_._286
2. Acetyl-CoA:acetyl-CoA C-acetyltransferase (rxn00178_c), EC 2.3.1.9
   2 Acetyl-CoA → CoA + Acetoacetyl-CoA  (cytosol)

heterolactic fermentation
1. rxn11040 (rxn11040_c), EC 1.1.1.343, 1.1.1.44
   NAD + 6-Phospho-D-gluconate ⇌ NADH + CO2 + D-Ribulose5-phosphate  (cytosol)
   Genes: 1423822_._7_._peg_._695 or 1423822_._7_._peg_._950

Tryptophan metabolism
1. rxn03366 (rxn03366_c), EC 1.2.1.-
   H2O + NADP + 5-(2'-Formylethyl)-4,6-dihydroxypicolinate ⇌ NADPH + 2 H+ + 5-(2'-Carboxyethyl)-4,6-dihydroxypicolinate  (cytosol)
   Genes: 1423822_._7_._peg_._1169
2. rxn03365 (rxn03365_c), EC 1.2.1.-
   H2O + NAD + 5-(2'-Formylethyl)-4,6-dihydroxypicolinate ⇌ NADH + 2 H+ + 5-(2'-Carboxyethyl)-4,6-dihydroxypicolinate  (cytosol)
   Genes: 1423822_._7_._peg_._1169

ATP biosynthesis
1. F(1)-ATPase (rxn10042_c), EC 3.6.3.14, 7.1.2.2
   ADP [cytosol] + Phosphate [cytosol] + 4 H+ [extracellular] ⇌ H2O [cytosol] + ATP [cytosol] + 3 H+ [cytosol]
   Genes: 1423822_._7_._peg_._1120 and 1423822_._7_._peg_._1121 and 1423822_._7_._peg_._1122 and 1423822_._7_._peg_._1123 and 1423822_._7_._peg_._1124

adenosylcobalamin biosynthesis II (aerobic)
1. S-adenosyl-L-methionine:uroporphyrinogen-III C-methyltransferase (rxn05005_c), EC 2.1.1.107
   S-Adenosyl-L-methionine + UroporphyrinogenIII ⇌ S-Adenosyl-homocysteine + H+ + Precorrin 1  (cytosol)
   Genes: 1423822_._7_._peg_._810
2. S-adenosyl-L-methionine:precorrin-1 C-methyltransferase (rxn05006_c), EC 2.1.1.107
   S-Adenosyl-L-methionine + Precorrin 1 ⇌ S-Adenosyl-homocysteine + Precorrin 2  (cytosol)
   Genes: 1423822_._7_._peg_._810

D-Alanine metabolism
1. alanine racemase (rxn00283_c), EC 5.1.1.1
   L-Alanine ⇌ D-Alanine  (cytosol)
   Genes: 1423822_._7_._peg_._2715 or 1423822_._7_._peg_._2688
2. D-AlanineD-Alanine ligase (ADP-forming) (rxn00851_c), EC 6.3.2.4
   ATP + 2 D-Alanine → ADP + Phosphate + H+ + Ala-Ala  (cytosol)

Dioxin degradation
1. 2-Hydroxy-6-oxo-(2'-aminophenyl)-hexa-2,4-dienoate benzoylhydrolase (rxn03666_c), EC 3.7.1.-, 3.7.1.13
   H2O + 2-Hydroxy-6-oxo-(2'-aminophenyl)-hexa-2,4-dienoate ⇌ H+ + Anthranilate + Oxopent-4-enoate  (cytosol)
   Genes: 1423822_._7_._peg_._807

Lipopolysaccharide biosynthesis
1. CTP:3-deoxy-D-manno-octulosonate cytidylyltransferase (rxn02405_c), EC 2.7.7.38
   CTP + KDO → PPi + H+ + CMP-KDO  (cytosol)
   Genes: 1423822_._7_._peg_._890

superpathway of methylglyoxal degradation
1. D-lactate dehydrogenase (rxn08783_c), EC 1.1.-.-, 1.1.2.4, 1.1.5.-
   D-Lactate + Ubiquinone-8 → Pyruvate + Ubiquinol-8  (cytosol)
   Genes: 1423822_._7_._peg_._1725 or 1423822_._7_._peg_._260 or 1423822_._7_._peg_._2852

aerobic respiration I (cytochrome c)
1. dihydronicotinamide adenine dinucleotide-coenzyme Q reductase (rxn08975_c), EC 1.6.5.2, 1.6.5.3, 1.6.5.9
   NADH + H+ + Ubiquinone-8 → NAD + Ubiquinol-8  (cytosol)
   Genes: 1423822_._7_._peg_._358

dibenzothiophene desulfurization
1. 2'-hydroxybiphenyl-2-sulfinate sulfohydrolase (rxn05060_c), EC 3.13.1.3
   H2O + 2'-Hydroxybiphenyl-2-sulfinate ⇌ Sulfite + 2-Biphenylol  (cytosol)
   Genes: 1423822_._7_._peg_._1924 or 1423822_._7_._peg_._557

Carotenoid biosynthesis
1. violaxanthin-neoxanthin isomerase (epoxide-opening) (rxn04757_c), EC 5.3.99.9
   Violaxanthin ⇌ Neoxanthin  (cytosol)
   Genes: 1423822_._7_._peg_._2324 or 1423822_._7_._peg_._61
2. violaxanthin-neoxanthin isomerase (epoxide-opening) (rxn04760_c), EC 5.3.99.9
   9'-cis-Neoxanthin ⇌ 9-cis-Violaxanthin  (cytosol)
   Genes: 1423822_._7_._peg_._2324 or 1423822_._7_._peg_._61

Cyanoamino acid metabolism
1. (Z)-phenylacetaldehyde-oxime hydro-lyase (rxn07454_c), EC 4.99.1.7
   (Z)-Phenylacetaldehyde oxime ⇌ H2O + Benzyl cyanide  (cytosol)
   Genes: 1423822_._7_._peg_._2715

ophiobolin F biosynthesis
1. geranylgeranyl-diphosphate:isopentenyl-diphosphate transtransferase (rxn05287_c), EC 2.5.1.81
   Isopentenyldiphosphate + Geranylgeranyl diphosphate → PPi + H+ + pendp  (cytosol)
   Genes: (1423822_._7_._peg_._1919 or 1423822_._7_._peg_._2180) or 1423822_._7_._peg_._2179

Selenocompound metabolism
1. ATP:selenide, water phosphotransferase (rxn02569_c), EC 2.7.9.3
   H2O + ATP + Selenide ⇌ Phosphate + AMP + 2 H+ + Selenophosphate  (cytosol)
   Genes: 1423822_._7_._peg_._2616

Metabolism of xenobiotics by cytochrome P450
1. Trichloroethanol:NAD+ oxidoreductase (rxn04908_c), EC 1.1.1.1
   NADH + H+ + Chloral hydrate ⇌ H2O + NAD + Trichloroethanol  (cytosol)
   Genes: 1423822_._7_._peg_._286

Glycerolipid metabolism
1. ATP:glycerol 3-phosphotransferase (rxn00615_c), EC 2.7.1.30
   ATP + Glycerol ⇌ ADP + H+ + Glycerol-3-phosphate  (cytosol)
   Genes: 1423822_._7_._peg_._1671
2. Glycerol:NAD+ oxidoreductase (rxn00763_c), EC 1.1.1.-, 1.1.1.1, 1.1.1.21
   NAD + Glycerol ⇌ NADH + H+ + D-Glyceraldehyde  (cytosol)
   Genes: 1423822_._7_._peg_._286

Glycosphingolipid biosynthesis - ganglio series
1. CMP-N-acetylneuraminate:alpha-N-acetylneuraminyl-2,3-beta-D-galactoside alpha-2,8-N-acetylneuraminyltransferase (rxn06735_c), EC 2.4.99.8
   CMP-N-acetylneuraminate + GM3 ⇌ CMP + H+ + GD3  (cytosol)
   Genes: 1423822_._7_._peg_._1412

L-methionine salvage from L-homocysteine
1. S-methylmethionine homocysteine transmethylase (rxn08703_c), EC 2.1.1.10
   Homocysteine + S-Methyl-L-methionine ⇌ 2 L-Methionine + H+  (cytosol)
   Genes: 1423822_._7_._peg_._1933

Zeatin biosynthesis
1. 2-Isopentenyl-diphosphate:ATP delta2-isopentenyltransferase (rxn07841_c), EC 2.5.1.-, 2.5.1.112
   ATP + DMAPP ⇌ PPi + H+ + Isopentenyl-ATP  (cytosol)
   Genes: 1423822_._7_._peg_._2147
2. 2-Isopentenyl-diphosphate:ADP delta2-isopentenyltransferase (rxn07842_c), EC 2.5.1.-, 2.5.1.112
   ADP + DMAPP ⇌ PPi + H+ + Isopentenyl-ADP  (cytosol)
   Genes: 1423822_._7_._peg_._2147

long-chain fatty acid activation
1. acyl-coenzyme A ligase (rxn09449_c), EC 6.2.1.3
   ATP + CoA + ocdca → PPi + AMP + H+ + strcoa  (cytosol)
   Genes: 1423822_._7_._peg_._406
2. acyl-coenzyme A ligase (rxn05736_c), EC 6.2.1.3
   ATP + CoA + Myristic acid → PPi + AMP + H+ + Myristoyl-CoA  (cytosol)
   Genes: 1423822_._7_._peg_._406

vicianin bioactivation
1. rxn02604 (rxn02604_c), EC 3.2.1.119
   Mandelonitrile + Vicianose ⇌ H2O + (R)-Vicianin  (cytosol)
   Genes: 1423822_._7_._peg_._837

L-lysine biosynthesis V
1. rxn04658 (rxn04658_c), EC 1.2.1.-
   NADPH + H+ + N2-Acetyl-L-aminoadipyl-delta-phosphate → NADP + Phosphate + N2-Acetyl-L-aminoadipate semialdehyde  (cytosol)
   Genes: 1423822_._7_._peg_._1169

Sesquiterpenoid and triterpenoid biosynthesis
1. (2E,6E)-farnesyl-diphosphate lyase [(3E,6E)-alpha-farnesene-forming] (rxn14294_c), EC 4.2.3.46
   Farnesyldiphosphate ⇌ PPi + H+ + alpha-Farnesene  (cytosol)
   Genes: 1423822_._7_._peg_._1735

Drug metabolism - other enzymes
1. 5-fluorouridine monophosphate:diphosphate phospho-alpha-D-ribosyl-transferase (rxn11759_c), EC 2.4.2.10
   PRPP + 5-FU ⇌ PPi + 5-Fluorouridine monophosphate  (cytosol)
   Genes: 1423822_._7_._peg_._1853
2. 5'-deoxy-5-fluorocytidine aminohydrolase (rxn11749_c), EC 3.5.4.5
   H2O + H+ + 5'-Deoxy-5-fluorocytidine ⇌ NH3 + Doxifluridine  (cytosol)
   Genes: 1423822_._7_._peg_._1415 or 1423822_._7_._peg_._935

C5-Branched dibasic acid metabolism
1. methyloxaloacetate carboxy-lyase (2-oxobutanoate-forming) (rxn00736_c), EC 4.1.1.3
   CO2 + 2-Oxobutyrate ⇌ H+ + Methyloxaloacetate  (cytosol)
   Genes: 1423822_._7_._peg_._2201

sedoheptulose bisphosphate bypass
1. ATP:Sedoheptulose 7-phosphate 1-phosphotransferase (rxn01343_c), EC 2.7.1.11
   ATP + Sedoheptulose7-phosphate ⇌ ADP + H+ + Sedoheptulose 1,7-bisphosphate  (cytosol)
   Genes: 1423822_._7_._peg_._2135 or (1423822_._7_._peg_._2823 or 1423822_._7_._peg_._684)

pentose phosphate pathway (oxidative branch) I
1. D-glucose-6-phosphate:NADP+ 1-oxidoreductase (rxn00604_c), EC 1.1.1.363, 1.1.1.49
   NADP + D-glucose-6-phosphate ⇌ NADPH + H+ + 6-phospho-D-glucono-1-5-lactone  (cytosol)
   Genes: 1423822_._7_._peg_._287

Monoterpenoid biosynthesis
1. geranyl-diphosphate diphosphate-lyase [(3R)-linalool-forming] (rxn07448_c), EC 4.2.3.26
   H2O + Geranyldiphosphate ⇌ PPi + H+ + Linalool  (cytosol)
   Genes: 1423822_._7_._peg_._2505

superpathway of pentose and pentitol degradation
1. D-Arabinonate hydro-lyase (rxn02172_c), EC 4.2.1.5
   D-Arabinonate ⇌ H2O + 2-Dehydro-3-deoxy-D-xylonate  (cytosol)
   Genes: 1423822_._7_._peg_._2417

L-leucine degradation I
1. 4-methyl-2-oxopentanoate:NAD+ oxidoreductase (CoA-mehtylpropanoylating) (rxn01207_c), EC 1.2.1.25
   NAD + CoA + 4MOP → NADH + CO2 + Isovaleryl-CoA  (cytosol)

enterobacterial common antigen biosynthesis
1. UDP-N-acetyl-D-glucosamine:undecaprenyl-phosphate N-acetyl-D-glucosamine phosphotransferase (rxn08040_c), EC 2.7.8.33
   UDP-N-acetylglucosamine + Undecaprenylphosphate → UMP + Undecaprenyl diphospho N-acetyl-glucosamine  (cytosol)

L-isoleucine degradation I
1. (S)-3-methyl-2-oxopentanoate:NAD+ 2-oxidoreductase (CoA-methylbutanoylating) (rxn02269_c), EC 1.2.1.-, 1.2.1.25
   NAD + CoA + 3MOP → NADH + CO2 + 2-Methylbutyryl-CoA  (cytosol)

poly(ribitol phosphate) wall teichoic acid biosynthesis I (B. subtilis)
1. UDP-N-acetyl-D-mannosamine:N-acetyl-beta-D-glucosaminyldiphosphoundecaprenol beta-1,4-N-acetylmannosaminyltransferase (rxn03852_c), EC 2.4.1.187
   UDP-N-acetyl-D-mannosamine + Undecaprenyl diphospho N-acetyl-glucosamine → UDP + N-Acetyl-beta-D-mannosaminyl-1,4-N-acetyl-D- glucosaminyldiphosphoundecaprenol  (cytosol)

superpathway of branched chain amino acid biosynthesis
1. ketol-acid reductoisomerase (2-Acetolactate) (rxn08764_c), EC 1.1.1.86
   NADPH + H+ + 2-Aceto-2-hydroxybutanoate → NADP + 2,3-Dihydroxy-3-methylvalerate  (cytosol)

superpathway of ergosterol biosynthesis I
1. Squalene synthase (rxn04147_c), EC 2.5.1.21
   NADP + 2 PPi + H+ + Supraene → NADPH + 2 Farnesyldiphosphate  (cytosol)